Reactions with no subsystem in an organism or community that the file does not name
Subsystem of NT5032 (franciscozorrilla/melanie_screen_GEMs), a genome-scale metabolic model of an organism or community that the file does not name. It holds 19 reactions and 15 genes.

reaction | equation | compartment | EC | gene rule | PMID
Alcohol dehydrogenase (propanol) | NAD+ + 1-Propanol ⇌ H+ + NADH + Propanal | cytosol | 1.1.1.202 | NZ_CP075979_1_462 | -
Alcohol dehydrogenase (butanol) NADP depnedent | NADP+ + Butanol → Butanal + H+ + NADPH | cytosol | 1.1.1, 1.1.1.-, 1.1.1.1 | NZ_CP075979_1_1413 | -
Arsenate reductase (thioredoxin) | Arsenate + Reduced thioredoxin → Arsenite + H2O + Oxidized thioredoxin | cytosol | 1.20.4.4 | NZ_CP075979_1_854 | -
3 hydroxyacyl CoA dehydratase  3 hydroxydodecanoyl CoA | (S)-3-Hydroxydodecanoyl-CoA ⇌ H2O + Trans Dodec 2 enoyl CoA | cytosol | - | NZ_CP075979_1_2483 | -
Flavodoxin reductase (NADPH) | H+ + NADPH + Flavodoxin (oxidized) - obsolete → NADP+ + Flavodoxin (reduced) - obsolete | cytosol | 1.19.1.1, 1.19.1. | - | -
Glutaredoxin reductase | Glutaredoxin (oxidized) + 2 Reduced glutathione → Glutaredoxin (reduced) + Oxidized glutathione | cytosol | 1.8.4.2 | NZ_CP075979_1_2616 | -
SCYSSL | 2 Reduced glutathione + S-Sulfo-L-cysteine ⇌ L-Cysteine + Oxidized glutathione + H+ + Sulfite | cytosol | - | - | -
Cysteine lyase (nadph) | L-Cysteine + H+ + NADPH → L-Alanine + Hydrogen sulfide + NADP+ | cytosol | - | NZ_CP075979_1_2826 | -
Biomass reaction | 0.000215957 10-Formyltetrahydrofolate + 0.497466 L-Alanine + 0.000215957 S-Adenosyl-L-methionine + 0.286451 L-Arginine + 0.233442 L-Asparagine + 0.233442 L-Aspartate + 52.4155 ATP + 0.00504062 Calcium + 0.00504062 Chloride + 0.000557809 CoA + 9.68419e-05 Co2+ + 0.129292 CTP + 0.000686609 Cu2+ + 0.0886878 L-Cysteine + 0.0253397 DATP + 0.0261638 DCTP + 0.0261638 DGTP + 0.0253397 DTTP + 0.000215957 FAD + 0.00650293 Fe2+ + 0.00756142 Fe3+ + 0.254849 L-Glutamine + 0.254849 L-Glutamate + 0.59329 Glycine + 0.208303 GTP + 47.0666 H2O + 0.0917461 L-Histidine + 0.281354 L-Isoleucine + 0.189029 Potassium + 0.436303 L-Leucine + 0.332324 L-Lysine + 0.148832 L-Methionine + 0.00840103 Magnesium + 0.000215957 5,10-Methylenetetrahydrofolate + 0.000669178 Mn2+ + 9.68419e-05 Menaquinol 8 + 0.00177318 NAD+ + 0.000432883 NADP+ + 0.179414 L-Phenylalanine + 0.214074 L-Proline + 0.000215957 Pyridoxal 5'-phosphate + 0.000215957 Riboflavin + 0.208977 L-Serine + 0.004201 Sulfate + 0.000215957 5,6,7,8-Tetrahydrofolate + 0.000215957 Thiamine diphosphate + 0.245675 L-Threonine + 0.0550478 L-Tryptophan + 0.133541 L-Tyrosine + 0.0968419 Undecaprenyl-diphospho-N-acetylmuramoyl-(N-acetylglucosamine)-L-ala-D-glu-meso-2,6-diaminopimeloyl-D-ala-D-ala + 0.139553 UTP + 0.409798 L-Valine + 0.000330231 Zinc → 52.2462 ADP + 52.2462 H+ + 52.242 Phosphate + 0.749462 Diphosphate | cytosol | - | - | -
Sulfite reductase (ferredoxin dependent) | 8 H+ + Sulfite + 3 Ferredoxin (reduced form 4:2) → 3 H2O + Hydrogen sulfide + 3 Ferredoxin (oxidized form 4:2) | cytosol | - | NZ_CP075979_1_1699 and NZ_CP075979_1_1700 | -
Oxygen Independent coproporphyrinogen-III oxidase | 2 S-Adenosyl-L-methionine + Coproporphyrinogen III + 2 NADPH + 2 Ferredoxin (oxidized form 4:2) → 2 CO2 + 2 5'-Deoxyadenosine + 2 H+ + 2 L-Methionine + 2 NADP+ + Protoporphyrinogen IX + 2 Ferredoxin (reduced form 4:2) | cytosol | - | NZ_CP075979_1_2223 | -
Ferredoxin : nadp reductase | H+ + NADH + 2 NADP+ + Ferredoxin (reduced form 4:2) → NAD+ + 2 NADPH + Ferredoxin (oxidized form 4:2) | cytosol | - | NZ_CP075979_1_1411 | -
Pyruvate synthase | CoA + Pyruvate + Ferredoxin (oxidized form 4:2) ⇌ Acetyl-CoA + CO2 + H+ + Ferredoxin (reduced form 4:2) | cytosol | - | NZ_CP075979_1_2248 | -
Glutathione peroxidase | Oxidized glutathione + 2 H2O ⇌ 2 Reduced glutathione + Hydrogen peroxide | extracellular space | - | NZ_CP075979_1_921 | -
3 hydroxyacyl CoA dehydrogenase  acetoacetyl CoA | Acetoacetyl-CoA + H+ + NADH ⇌ NAD+ + S 3 Hydroxybutyryl CoA | cytosol | - | NZ_CP075979_1_2479 | -
3 hydroxyacyl CoA dehydratase  3 hydroxybutanoyl CoA | S 3 Hydroxybutyryl CoA ⇌ Crotonoyl-CoA + H2O | cytosol | - | NZ_CP075979_1_2483 | -
KDOCT | CTP + 3-Deoxy-D-manno-2-octulosonate → CMP-3-deoxy-D-manno-octulosonate + Diphosphate | cytosol | 2.7.7.38 | - | -
NADH oxidase | H+ + NADH + O2 → Hydrogen peroxide + NAD+ | cytosol | 1.6.3.3 | NZ_CP075979_1_2730 and NZ_CP075979_1_2731 | -
Phosphoglucosamine mutase | D-Glucosamine 6-phosphate → D-Glucosamine 1-phosphate | cytosol | 5.4.2.10 | - | -

Genes: NZ_CP075979_1_462, NZ_CP075979_1_1413, NZ_CP075979_1_854, NZ_CP075979_1_2223, NZ_CP075979_1_2826, NZ_CP075979_1_2483, NZ_CP075979_1_1411, NZ_CP075979_1_2616, NZ_CP075979_1_921, NZ_CP075979_1_2479, NZ_CP075979_1_2730, NZ_CP075979_1_2731, NZ_CP075979_1_2248, NZ_CP075979_1_1699, NZ_CP075979_1_1700